One subsystem of FNED7-bin-6_model_KBase_model (celawson87/reverseEcology), a genome-scale metabolic model of an organism or community that the file does not name: 4 reactions and 5 genes.
The model file names no subsystems; reactions are grouped by the subsystem or pathway that their identifiers have in BiGG, VMH, KEGG or MetaCyc, so a group may be only a fragment of its pathway.

reaction | equation | compartment | EC | gene rule | PMID
UDP-N-acetylmuramate:L-alanine ligase (ADP-forming) | ATP + L-Alanine + UDP-MurNAc → ADP + Phosphate + H+ + UDP-N-acetylmuramoyl-L-alanine | cytosol_0 | 6.3.2.8 | FNED7-bin-6.genome.CDS.1726 | -
UDP-N-acetylmuramoyl-L-alanine:D-glutamate ligase(ADP-forming) | ATP + D-Glutamate + UDP-N-acetylmuramoyl-L-alanine → ADP + Phosphate + H+ + UDP-N-acetylmuramoyl-L-alanyl-D-glutamate | cytosol_0 | 6.3.2.9 | FNED7-bin-6.genome.CDS.1729 | -
glutamate racemase | L-Glutamate ⇌ D-Glutamate | cytosol_0 | 5.1.1.3 | ((FNED7-bin-6.genome.CDS.1893)) or ((FNED7-bin-6.genome.CDS.1326)) | -
D glutamate hydro lyase cyclizing 5 oxo D proline forming | D-Glutamate ⇌ H2O + 5-Oxo-D-proline | cytosol_0 | 4.2.1.48 | FNED7-bin-6.genome.CDS.2218 | -

Genes: FNED7-bin-6.genome.CDS.2218, FNED7-bin-6.genome.CDS.1726, FNED7-bin-6.genome.CDS.1729, FNED7-bin-6.genome.CDS.1893, FNED7-bin-6.genome.CDS.1326

Subsystem: D-Glutamine and D-glutamate metabolism